AGORA2 Streptococcus pneumoniae 4027 06: Nucleotide salvage pathway
Organism: Streptococcus pneumoniae 4027 06
4 reactions and 4 genes.

1. Adenine Phosphoribosyltransferase, EC 2.4.2.7, 2.4.2.8
   Adenine + 5-Phospho-alpha-D-ribose 1-diphosphate => AMP + Diphosphate  (cytosol)
   Genes: SPAR123_RS10410
   Rhea 16612; KEGG R00190; MetaNetX MNXR95482

2. Guanine Phosphoribosyltransferase, EC 2.4.2.22, 2.4.2.7, 2.4.2.8
   Guanine + 5-Phospho-alpha-D-ribose 1-diphosphate => GMP + Diphosphate  (cytosol)
   Genes: SPAR123_RS13965
   Rhea 25427; KEGG R01229; MetaNetX MNXR100409

3. Hypoxanthine Phosphoribosyltransferase (Hypoxanthine), EC 2.4.2.8
   Hypoxanthine + 5-Phospho-alpha-D-ribose 1-diphosphate => IMP + Diphosphate  (cytosol)
   Genes: SPAR123_RS13965
   Rhea 17976; KEGG R01132; MetaNetX MNXR100752

4. uracil phosphoribosyltransferase, EC 2.4.2.9
   5-Phospho-alpha-D-ribose 1-diphosphate + uracil => Diphosphate + UMP  (cytosol)
   Genes: (SPAR123_RS06680 or SPAR123_RS09115) and SPAR123_RS09115
   KEGG R00966; MetaNetX MNXR105142

Genes: SPAR123_RS10410, SPAR123_RS13965, SPAR123_RS06680, SPAR123_RS09115